Lactobacillus brevis strain ZG1 (Tjmoutinho/Lactobacillus): Terpenoid backbone biosynthesis
Organism: Levilactobacillus brevis
9 reactions and 9 genes.
The model file names no subsystems; reactions are grouped by the subsystem or pathway that their identifiers have in BiGG, VMH, KEGG or MetaCyc, so a group may be only a fragment of its pathway.

1. ATP:(R)-mevalonate 5-phosphotransferase (rxn01607_c), EC 2.7.1.36
   ATP + Mevalonic acid <-> ADP + H+ + 5-phosphomevalonate  (cytosol)
   Genes: 1580_._170_._peg_._1779 or 1580_._170_._peg_._280

2. ATP:(R)-5-phosphomevalonate phosphotransferase (rxn02322_c), EC 2.7.4.2
   ATP + H+ + 5-phosphomevalonate <-> ADP + 5-diphosphomevalonate  (cytosol)
   Genes: 1580_._170_._peg_._1777

3. ATP:(R)-5-diphosphomevalonate carboxy-lyase (adding ATP; isopentenyl-diphosphate-forming) (rxn00829_c), EC 4.1.1.33
   ATP + 5-diphosphomevalonate -> ADP + Phosphate + CO2 + Isopentenyldiphosphate  (cytosol)
   Genes: 1580_._170_._peg_._1778

4. trans,trans-Farnesyl-diphosphate:isopentenyl-diphosphate farnesyltranstransferase (rxn01486_c), EC 2.5.1.29
   Isopentenyldiphosphate + Farnesyldiphosphate -> PPi + H+ + Geranylgeranyl diphosphate  (cytosol)
   Genes: 1580_._170_._peg_._641

5. Isopentenyl-diphosphate delta3-delta2-isomerase (rxn00830_c), EC 5.3.3.2
   Isopentenyldiphosphate <-> DMAPP  (cytosol)
   Genes: 1580_._170_._peg_._1776

6. Dimethylallyl-diphosphate:isopentenyl-diphosphate (rxn01213_c), EC 2.5.1.1
   Isopentenyldiphosphate + DMAPP -> PPi + H+ + Geranyldiphosphate  (cytosol)
   Genes: 1580_._170_._peg_._1486

7. Geranyl-diphosphate:isopentenyl-diphosphate geranyltrans-transferase (rxn01466_c), EC 2.5.1.10
   Isopentenyldiphosphate + Geranyldiphosphate -> PPi + H+ + Farnesyldiphosphate  (cytosol)
   Genes: 1580_._170_._peg_._1486 or 1580_._170_._peg_._1486

8. Undecaprenyl diphosphate synthase (rxn09345_c), EC 2.5.1.31
   8 Isopentenyldiphosphate + Farnesyldiphosphate <-> 8 PPi + 8 H+ + Bactoprenyl diphosphate  (cytosol)
   Genes: 1580_._170_._peg_._1944

9. (R)-Mevalonate:NAD+ oxidoreductase (CoA-acetylating) (rxn01500_c), EC 1.1.1.88
   2 NAD + CoA + Mevalonic acid <-> 2 NADH + 2 H+ + HMG-CoA  (cytosol)
   Genes: 1580_._170_._peg_._980